Tryptophan metabolism in Sphingomonas taxi
Subsystem of 1549858.0 (lanl/friendlyNets), a genome-scale metabolic model of Sphingomonas taxi. It holds 4 reactions and 2 genes.
The model file names no subsystems; reactions are grouped by the subsystem or pathway that their identifiers have in BiGG, VMH, KEGG or MetaCyc, so a group may be only a fragment of its pathway.

- 3-Hydroxy-L-kynurenine + H2O → L-Alanine + 3-Hydroxyanthranilate + H+ in the cytosol. 3-Hydroxy-L-kynurenine hydrolase (EC 3.7.1.3), encoded by AIT06925.1.
- L-Kynurenine + H2O ⇌ L-Alanine + H+ + Anthranilate in the cytosol. L-Kynurenine hydrolase (EC 3.7.1.3), encoded by AIT06925.1.
- O2 + L-Tryptophan → N-Formylkynurenine in the cytosol. L-tryptophan:oxygen 2,3-oxidoreductase (decyclizing) (EC 1.13.11.11, 1.13.11.52), encoded by AIT05715.1.
- 2-Amino-3-carboxymuconate semialdehyde → H2O + Quinolinate in the cytosol. rxn02989, no gene assigned.

Genes: AIT06925.1, AIT05715.1